# Cardiolipin Biosynthesis CL(18:3(9Z,12Z,15Z)/18:3(9Z,12Z,15Z)/20:4(5Z,8Z,11Z,14Z)/20:4(5Z,8Z,11Z,14Z)) (SMP0086533, PW087552)

Organism: Caenorhabditis elegans
Category: Metabolic

## Reactions and transport
1. NADH + Dihydroxyacetone phosphate + Hydrogen Ion => NAD + Glycerol 3-phosphate; enzyme: Glycerol-3-phosphate dehydrogenase [NAD(+)], cytoplasmic (gpdh-2)
2. alpha-Linolenoyl-CoA + Glycerol 3-phosphate => Coenzyme A + LPA(18:3(9Z,12Z,15Z)/0:0); enzyme: Probable glycerol-3-phosphate acyltransferase, mitochondrial (acl-6)
3. alpha-Linolenoyl-CoA + LPA(18:3(9Z,12Z,15Z)/0:0) => Coenzyme A + PA(18:3(9Z,12Z,15Z)/18:3(9Z,12Z,15Z)); enzyme: Putative 1-acyl-sn-glycerol-3-phosphate acyltransferase acl-1 (acl-1)
4. Transport: PA(18:3(9Z,12Z,15Z)/18:3(9Z,12Z,15Z)) [Mitochondrial Outer Membrane] => PA(18:3(9Z,12Z,15Z)/18:3(9Z,12Z,15Z)) [Mitochondrial Inner Membrane]
5. Cytidine triphosphate + PA(18:3(9Z,12Z,15Z)/18:3(9Z,12Z,15Z)) => CDP-DG(18:3(9Z,12Z,15Z)/18:3(9Z,12Z,15Z)) + Pyrophosphate; enzyme: Phosphatidate cytidylyltransferase (cdgs-1); EC 2.7.7.41
6. CDP-DG(18:3(9Z,12Z,15Z)/18:3(9Z,12Z,15Z)) + Glycerol 3-phosphate => Cytidine monophosphate + PGP(18:3(9Z,12Z,15Z)/18:3(9Z,12Z,15Z)); enzyme: CDP-diacylglycerol--glycerol-3-phosphate 3-phosphatidyltransferase (pgs-1); EC 2.7.8.5
7. Water + PGP(18:3(9Z,12Z,15Z)/18:3(9Z,12Z,15Z)) => PG(18:3(9Z,12Z,15Z)/18:3(9Z,12Z,15Z)) + Phosphate; enzyme: Uncharacterized protein (F13D11.3)
8. PG(18:3(9Z,12Z,15Z)/18:3(9Z,12Z,15Z)) + CDP-DG(20:4(5Z,8Z,11Z,14Z)/20:4(5Z,8Z,11Z,14Z)) => Cytidine monophosphate + CL(18:3(9Z,12Z,15Z)/18:3(9Z,12Z,15Z)/20:4(5Z,8Z,11Z,14Z)/20:4(5Z,8Z,11Z,14Z)); enzyme: Probable cardiolipin synthase (CMP-forming) (crls-1)

## Linked pathways
Glycolysis via Dihydroxyacetone phosphate

## Proteins
Probable glycerol-3-phosphate dehydrogenase 2 (gpdh-2, P34517); Probable cardiolipin synthase (CMP-forming) (crls-1, O01916); Uncharacterized protein (F13D11.3, Q19388); CDP-diacylglycerol--glycerol-3-phosphate 3-phosphatidyltransferase (pgs-1, Q9BL79); Phosphatidate cytidylyltransferase (cdgs-1, P53439); Putative 1-acyl-sn-glycerol-3-phosphate acyltransferase acl-1 (acl-1, Q93841); Probable glycerol-3-phosphate acyltransferase, mitochondrial (acl-6, Q22949)

## Metabolites
CDP-DG(18:3(9Z,12Z,15Z)/18:3(9Z,12Z,15Z)); CDP-DG(20:4(5Z,8Z,11Z,14Z)/20:4(5Z,8Z,11Z,14Z)); CL(18:3(9Z,12Z,15Z)/18:3(9Z,12Z,15Z)/20:4(5Z,8Z,11Z,14Z)/20:4(5Z,8Z,11Z,14Z)); Coenzyme A; Cytidine monophosphate; Cytidine triphosphate; Dihydroxyacetone phosphate; Glycerol 3-phosphate; Hydrogen Ion; LPA(18:3(9Z,12Z,15Z)/0:0); NAD; NADH; PA(18:3(9Z,12Z,15Z)/18:3(9Z,12Z,15Z)); PG(18:3(9Z,12Z,15Z)/18:3(9Z,12Z,15Z)); PGP(18:3(9Z,12Z,15Z)/18:3(9Z,12Z,15Z)); Phosphate; Pyrophosphate; Water; alpha-Linolenoyl-CoA

## Summary
Cardiolipin (CL) is an important component of the inner mitochondrial membrane where it constitutes about 20% of the total lipid composition. It is essential for the optimal function of numerous enzymes that are involved in mitochondrial energy metabolism (Wikipedia). Cardiolipin biosynthesis occurs mainly in the mitochondria, but there also exists an alternative synthesis route for CDP-diacylglycerol that takes place in the endoplasmic reticulum. This second route may supplement this pathway. All membrane-localized enzymes are coloured dark green in the image. First, dihydroxyacetone phosphate (or glycerone phosphate) from glycolysis is used by the cytosolic enzyme glycerol-3-phosphate dehydrogenase [NAD(+)] to synthesize sn-glycerol 3-phosphate. Second, the mitochondrial outer membrane enzyme glycerol-3-phosphate acyltransferase esterifies an acyl-group to the sn-1 position of sn-glycerol 3-phosphate to form 1-acyl-sn-glycerol 3-phosphate (lysophosphatidic acid or LPA). Third, the enzyme 1-acyl-sn-glycerol-3-phosphate acyltransferase converts LPA into phosphatidic acid (PA or 1,2-diacyl-sn-glycerol 3-phosphate) by esterifying an acyl-group to the sn-2 position of the glycerol backbone. PA is then transferred to the inner mitochondrial membrane to continue cardiolipin synthesis. Fourth, magnesium-dependent phosphatidate cytidylyltransferase catalyzes the conversion of PA into CDP-diacylglycerol. Fifth, CDP-diacylglycerol--glycerol-3-phosphate 3-phosphatidyltransferase synthesizes phosphatidylglycerophosphate (PGP). Sixth, phosphatidylglycerophosphatase and protein-tyrosine phosphatase dephosphorylates PGP to form phosphatidylglycerol (PG). Last, cardiolipin synthase catalyzes the synthesis of cardiolipin by transferring a phosphatidyl group from a second CDP-diacylglycerol to PG.